Gut microbiome atlas model msp_0674: Biotin metabolism
Organism: [Eubacterium] sp. 2789STDY5834909 (metagenomic species pangenome msp_0674)
3 reactions.
The model file names no subsystems; reactions are grouped by the subsystem or pathway that their identifiers have in BiGG, VMH, KEGG or MetaCyc, so a group may be only a fragment of its pathway.

reaction | equation | compartment | EC | gene rule | PMID
Biotin:CoA ligase (AMP-forming) | PPi + Biotinyl-5-AMP -> ATP + H+ + BIOT | cytosol | 6.2.1.11, 6.3.4.9, 6.3.4.10, 6.3.4.11, 6.3.4.15 | - | -
S-Adenosyl-L-methionine:8-amino-7-oxononanoate aminotransferase | 7-8-Diaminononanoate + S-Adenosyl-4-methylthio-2-oxobutanoate -> S-Adenosyl-L-methionine + 8-Amino-7-oxononanoate | cytosol | 2.6.1.62 | - | -
Biotinyl-5'-AMP:apo-[carboxylase] ligase (AMP-forming) | Biotinyl-5-AMP + Apo-[carboxylase] -> AMP + Holo-[carboxylase] | cytosol | 6.3.4.9, 6.3.4.10, 6.3.4.11, 6.3.4.15 | - | -